# Metabolic pathways - Maribellus comscasis (part 4 of 7)
KEGG pathway mcos01100
Organism: Maribellus comscasis (Prokaryotes > Bacteria > Bacteroidota > Maribellus)
Derived from the reference map by orthology, which does not show that the pathway is active here.

Pyridoxal phosphate biosynthesis, erythrose-4P => pyridoxal-P (module M00124, partly present):
3) 2-Oxo-3-hydroxy-4-phosphobutanoate <=> O-Phospho-4-hydroxy-L-threonine. O-Phospho-4-hydroxy-L-threonine + 2-Oxoglutarate <=> 2-Oxo-3-hydroxy-4-phosphobutanoate + L-Glutamate (R05085, EC 2.6.1.52). Catalysed by phosphoserine aminotransferase: serC (GM418_04055).
4) O-Phospho-4-hydroxy-L-threonine <=> 2-Amino-3-oxo-4-phosphonooxybutyrate. Reaction R05681. No gene is listed for this step.
5) 2-Amino-3-oxo-4-phosphonooxybutyrate <=> 3-Amino-2-oxopropyl phosphate. Reaction R07406. No gene is listed for this step.
6) 3-Amino-2-oxopropyl phosphate <=> Pyridoxine phosphate. 3-Amino-2-oxopropyl phosphate + 1-Deoxy-D-xylulose 5-phosphate <=> Pyridoxine phosphate + Orthophosphate + 2 H2O (R05838, EC 2.6.99.2). Catalysed by pyridoxine 5-phosphate synthase: GM418_17980.
7) Pyridoxine phosphate <=> Pyridoxal phosphate. Pyridoxine phosphate + Oxygen <=> Hydrogen peroxide + Pyridoxal phosphate (R00278, EC 1.4.3.5). Catalysed by pyridoxamine 5'-phosphate oxidase: pdxH (GM418_17755).

Fatty acid biosynthesis, initiation (module M00082, partly present):
1) Acetyl-CoA <=> Malonyl-CoA. ATP + Acetyl-CoA + HCO3- <=> ADP + Orthophosphate + Malonyl-CoA (R00742, EC 6.4.1.2). Catalysed by acetyl-CoA carboxylase, biotin carboxylase subunit: accC (GM418_31330).
2) Malonyl-CoA <=> Malonyl-[acyl-carrier protein]. Malonyl-CoA + Acyl-carrier protein <=> CoA + Malonyl-[acyl-carrier protein] (R01626, EC 2.3.1.39). Catalysed by [acyl-carrier-protein] S-malonyltransferase: fabD (GM418_04920).
3) From the substrate of step 1: Acetyl-CoA <=> Acetyl-[acyl-carrier protein]. Reaction R01624. No gene is listed for this step.
4) Acetyl-[acyl-carrier protein] + Malonyl-[acyl-carrier protein] <=> Acetoacetyl-[acp]. Reaction R04355 (fabF), as in step 1 of module M00083.
* Alternative to steps 3-4: Acetyl-CoA + Malonyl-[acyl-carrier protein] <=> Acetoacetyl-[acp]. Acetyl-CoA + Malonyl-[acyl-carrier protein] <=> Acetoacetyl-[acp] + CoA + CO2 (R10707, EC 2.3.1.180). Catalysed by 3-oxoacyl-[acyl-carrier-protein] synthase III: fabH (GM418_12400), GM418_15060, GM418_22975.

Glycogen biosynthesis, glucose-1P => glycogen/starch (module M00854, partly present):
1) D-Glucose 1-phosphate <=> UDP-glucose. Reaction R00289 (galU), as in step 3 of module M00549.
2) UDP-glucose <=> Amylose. UDP-glucose + Amylose <=> UDP + Amylose (R00292, EC 2.4.1.11). Catalysed by glycogen synthase: GM418_18020.
3) From the substrate of step 1: D-Glucose 1-phosphate <=> ADP-glucose. Reaction R00948. No gene is listed for this step.
4) ADP-glucose <=> Amylose. ADP-glucose + Amylose <=> ADP + Amylose (R02421, EC 2.4.1.21). Catalysed by starch synthase: GM418_12280.
5) Amylose <=> Starch (R02110, EC 2.4.1.18). Catalysed by 1,4-alpha-glucan branching enzyme: GM418_07810, GM418_29730.

Molybdenum cofactor biosynthesis, GTP => molybdenum cofactor (module M00880, partly present):
1) GTP <=> (8S)-3',8-Cyclo-7,8-dihydroguanosine 5'-triphosphate. GTP + S-Adenosyl-L-methionine + Reduced acceptor <=> (8S)-3',8-Cyclo-7,8-dihydroguanosine 5'-triphosphate + 5'-Deoxyadenosine + L-Methionine + Acceptor (R09394, EC 4.1.99.22). Catalysed by GTP 3',8-cyclase: GM418_12865, GM418_20510.
2) (8S)-3',8-Cyclo-7,8-dihydroguanosine 5'-triphosphate <=> Precursor Z. (8S)-3',8-Cyclo-7,8-dihydroguanosine 5'-triphosphate + H2O <=> Precursor Z + Diphosphate (R11372, EC 4.6.1.17). Catalysed by cyclic pyranopterin monophosphate synthase: moaC (GM418_12860).
3) Precursor Z <=> Molybdopterin. Precursor Z + 2 Thiocarboxy-[sulfur-carrier protein] <=> Molybdopterin + 2 Sulfur-carrier protein (R09395, EC 2.8.1.12). Catalysed by molybdopterin synthase catalytic subunit: GM418_20500.
4) Molybdopterin <=> Adenylated molybdopterin. Reaction R09726. No gene is listed for this step.
5) Adenylated molybdopterin <=> Molybdoenzyme molybdenum cofactor. Adenylated molybdopterin + Molybdate <=> Molybdoenzyme molybdenum cofactor + AMP + H2O (R09735, EC 2.10.1.1). Catalysed by molybdopterin molybdotransferase: GM418_12870.

Adenine ribonucleotide degradation, AMP => Urate (module M00958, partly present):
1) AMP <=> IMP. Reaction R00181. No gene is listed for this step.
2) IMP <=> Inosine. IMP + H2O <=> Inosine + Orthophosphate (R01126, EC 3.1.3.5, 3.1.3.-). Catalysed by 5'-nucleotidase: GM418_31070; 5'-nucleotidase: GM418_15220; 5'/3'-nucleotidase: surE (GM418_20530); GMP/IMP 5'-nucleotidase: GM418_25135.
3) From the substrate of step 1: AMP <=> Adenosine. AMP + H2O <=> Adenosine + Orthophosphate (R00183, EC 3.1.3.5). Catalysed by 5'-nucleotidase: GM418_31070; 5'-nucleotidase: GM418_15220; 5'/3'-nucleotidase: surE.
4) Adenosine <=> Inosine. Adenosine + H2O <=> Inosine + Ammonia (R01560, EC 3.5.4.4). Catalysed by purine-nucleoside/S-methyl-5'-thioadenosine phosphorylase / adenosine deaminase: pgeF (GM418_09800).
5) Inosine <=> Hypoxanthine. Inosine + Orthophosphate <=> Hypoxanthine + alpha-D-Ribose 1-phosphate (R01863, EC 2.4.2.1). Catalysed by purine-nucleoside phosphorylase: GM418_14985; purine-nucleoside/S-methyl-5'-thioadenosine phosphorylase / adenosine deaminase: pgeF.
6) Hypoxanthine <=> Xanthine. Reaction R01768 or R01769. No gene is listed for this step.
7) Xanthine <=> Urate. Reaction R02103 or R02107. No gene is listed for this step.

UDP-MurNAc biosynthesis, Fru-6P => UDP-MurNAc (module M00995, partly present):
1) D-Fructose 6-phosphate <=> D-Glucosamine 6-phosphate. L-Glutamine + D-Fructose 6-phosphate <=> L-Glutamate + D-Glucosamine 6-phosphate (R00768, EC 2.6.1.16). Catalysed by glutamine---fructose-6-phosphate transaminase (isomerizing): glmS (GM418_04930).
2) D-Glucosamine 6-phosphate <=> alpha-D-Glucosamine 1-phosphate. Reaction R02060. No gene is listed for this step.
3) alpha-D-Glucosamine 1-phosphate <=> N-Acetyl-alpha-D-glucosamine 1-phosphate. Reaction R05332. No gene is listed for this step.
4) N-Acetyl-alpha-D-glucosamine 1-phosphate <=> UDP-N-acetyl-alpha-D-glucosamine. Reaction R00416. No gene is listed for this step.
5) UDP-N-acetyl-alpha-D-glucosamine <=> UDP-N-acetyl-3-(1-carboxyvinyl)-D-glucosamine. Phosphoenolpyruvate + UDP-N-acetyl-alpha-D-glucosamine <=> UDP-N-acetyl-3-(1-carboxyvinyl)-D-glucosamine + Orthophosphate (R00660, EC 2.5.1.7). Catalysed by UDP-N-acetylglucosamine 1-carboxyvinyltransferase: murA (GM418_04640).
6) UDP-N-acetyl-3-(1-carboxyvinyl)-D-glucosamine <=> UDP-N-acetylmuramate. UDP-N-acetylmuramate + NAD+ <=> UDP-N-acetyl-3-(1-carboxyvinyl)-D-glucosamine + NADH + H+ (R03191, EC 1.3.1.98). Catalysed by UDP-N-acetylmuramate dehydrogenase: murB (GM418_04735). Alternatively: UDP-N-acetylmuramate + NADP+ <=> UDP-N-acetyl-3-(1-carboxyvinyl)-D-glucosamine + NADPH + H+ (R03192, EC 1.3.1.98). Catalysed by UDP-N-acetylmuramate dehydrogenase: murB.

UDP-ManNAc3NAcA biosynthesis, UDP-GlcNAc => UDP-ManNAc3NAcA (module M01035, partly present):
1) UDP-N-acetyl-alpha-D-glucosamine <=> UDP-N-acetyl-2-amino-2-deoxy-D-glucuronate. UDP-N-acetyl-alpha-D-glucosamine + 2 NAD+ + H2O <=> UDP-N-acetyl-2-amino-2-deoxy-D-glucuronate + 2 NADH + 2 H+ (R00421, EC 1.1.1.136). Catalysed by UDP-N-acetyl-D-glucosamine/UDP-N-acetyl-D-galactosamine dehydrogenase: GM418_23740; UDP-N-acetyl-D-glucosamine dehydrogenase: GM418_23695.
2) UDP-N-acetyl-2-amino-2-deoxy-D-glucuronate <=> UDP-2-acetamido-2-deoxy-alpha-D-ribo-hex-3-uluronate. UDP-N-acetyl-2-amino-2-deoxy-D-glucuronate + NAD+ <=> UDP-2-acetamido-2-deoxy-alpha-D-ribo-hex-3-uluronate + NADH + H+ (R10140, EC 1.1.1.335). Catalysed by UDP-N-acetyl-2-amino-2-deoxyglucuronate dehydrogenase: GM418_12515, GM418_23735; UDP-N-acetyl-2-amino-2-deoxyglucuronate dehydrogenase: GM418_10500.
3) UDP-2-acetamido-2-deoxy-alpha-D-ribo-hex-3-uluronate <=> UDP-2-acetamido-3-amino-2,3-dideoxy-alpha-D-glucuronate. UDP-2-acetamido-2-deoxy-alpha-D-ribo-hex-3-uluronate + L-Glutamate <=> UDP-2-acetamido-3-amino-2,3-dideoxy-alpha-D-glucuronate + 2-Oxoglutarate (R10141, EC 2.6.1.98). Catalysed by UDP-2-acetamido-2-deoxy-ribo-hexuluronate aminotransferase: GM418_12505.
4) UDP-2-acetamido-3-amino-2,3-dideoxy-alpha-D-glucuronate <=> UDP-2,3-diacetamido-2,3-dideoxy-alpha-D-glucuronate. Acetyl-CoA + UDP-2-acetamido-3-amino-2,3-dideoxy-alpha-D-glucuronate <=> CoA + UDP-2,3-diacetamido-2,3-dideoxy-alpha-D-glucuronate (R10100, EC 2.3.1.201). Catalysed by UDP-2-acetamido-3-amino-2,3-dideoxy-glucuronate N-acetyltransferase: GM418_12510.
5) UDP-2,3-diacetamido-2,3-dideoxy-alpha-D-glucuronate <=> UDP-2,3-diacetamido-2,3-dideoxy-alpha-D-mannuronate. Reaction R09600. No gene is listed for this step.

Phenylalanine biosynthesis, chorismate => phenylpyruvate => phenylalanine (module M00024, partly present):
1) Chorismate <=> Prephenate (R01715, EC 5.4.99.5). Catalysed by chorismate mutase: GM418_12010.
2) Prephenate <=> Phenylpyruvate. Prephenate <=> Phenylpyruvate + H2O + CO2 (R01373, EC 4.2.1.51). Catalysed by prephenate dehydratase: GM418_28375.
3) Phenylpyruvate <=> L-Phenylalanine. L-Phenylalanine + 2-Oxoglutarate <=> Phenylpyruvate + L-Glutamate (R00694, EC 2.6.1.1, 2.6.1.9). Catalysed by aspartate aminotransferase: GM418_09520, GM418_11230; histidinol-phosphate aminotransferase: hisC.

Tyrosine biosynthesis, chorismate => HPP => tyrosine (module M00025, partly present):
1) Chorismate <=> Prephenate. Reaction R01715 (GM418_12010), as in step 1 of module M00024.
2) Prephenate <=> 3-(4-Hydroxyphenyl)pyruvate. Prephenate + NAD+ <=> 3-(4-Hydroxyphenyl)pyruvate + CO2 + NADH + H+ (R01728, EC 1.3.1.12). Catalysed by prephenate dehydrogenase: GM418_12015.
3) 3-(4-Hydroxyphenyl)pyruvate <=> L-Tyrosine. L-Tyrosine + 2-Oxoglutarate <=> 3-(4-Hydroxyphenyl)pyruvate + L-Glutamate (R00734, EC 2.6.1.1, 2.6.1.9). Catalysed by aspartate aminotransferase: GM418_09520, GM418_11230; histidinol-phosphate aminotransferase: hisC.

Methionine degradation (module M00035, partly present):
1) L-Methionine <=> S-Adenosyl-L-methionine. Orthophosphate + Diphosphate + S-Adenosyl-L-methionine <=> ATP + L-Methionine + H2O (R00177, EC 2.5.1.6). Catalysed by S-adenosylmethionine synthetase: GM418_09005.
2) S-Adenosyl-L-methionine <=> S-Adenosyl-L-homocysteine. Reaction R04858. No gene is listed for this step.
3) S-Adenosyl-L-homocysteine <=> L-Homocysteine. S-Adenosyl-L-homocysteine + H2O <=> Adenosine + L-Homocysteine (R00192, EC 3.13.2.1). Catalysed by adenosylhomocysteinase: GM418_09425.
4) L-Serine + L-Homocysteine <=> L-Cystathionine. Reaction R01290 (GM418_19910), as in step 1 of module M00338.

C1-unit interconversion, prokaryotes (module M00140, partly present):
1) Tetrahydrofolate <=> 5,10-Methylenetetrahydrofolate. Reaction R00945 (GM418_24515), as in step 1 of module M00346.
2) 5,10-Methylenetetrahydrofolate <=> 5,10-Methenyltetrahydrofolate. 5,10-Methylenetetrahydrofolate + NADP+ <=> 5,10-Methenyltetrahydrofolate + NADPH (R01220, EC 1.5.1.5). Catalysed by methylenetetrahydrofolate dehydrogenase (NADP+) / methenyltetrahydrofolate cyclohydrolase: folD (GM418_04450).
3) 5,10-Methenyltetrahydrofolate <=> 10-Formyltetrahydrofolate. 5,10-Methenyltetrahydrofolate + H2O <=> 10-Formyltetrahydrofolate + H+ (R01655, EC 3.5.4.9). Catalysed by methylenetetrahydrofolate dehydrogenase (NADP+) / methenyltetrahydrofolate cyclohydrolase: folD.
4) 10-Formyltetrahydrofolate <=> Tetrahydrofolate. Reaction R00943. No gene is listed for this step.

C4-dicarboxylic acid cycle, phosphoenolpyruvate carboxykinase type (module M00170, partly present):
1) Phosphoenolpyruvate <=> Oxaloacetate. Reaction R00345 (GM418_01715), as in step 3 of module M00173.
2) Oxaloacetate <=> L-Aspartate. L-Aspartate + 2-Oxoglutarate <=> Oxaloacetate + L-Glutamate (R00355, EC 2.6.1.1). Catalysed by aspartate aminotransferase: GM418_09520, GM418_11230.
3) L-Aspartate <=> Oxaloacetate. Reaction R00355 (GM418_09520, GM418_11230), as in step 2 of module M00170.
4) Oxaloacetate <=> Phosphoenolpyruvate. ATP + Oxaloacetate <=> ADP + Phosphoenolpyruvate + CO2 (R00341, EC 4.1.1.49). Catalysed by phosphoenolpyruvate carboxykinase (ATP): pckA (GM418_21830).

Propanoyl-CoA metabolism, propanoyl-CoA => succinyl-CoA (module M00741, partly present):
1) Propanoyl-CoA <=> (S)-Methylmalonyl-CoA. ATP + Propanoyl-CoA + HCO3- <=> ADP + Orthophosphate + (S)-Methylmalonyl-CoA (R01859, EC 6.4.1.3). Catalysed by propionyl-CoA carboxylase beta subunit: GM418_31340.
2) (S)-Methylmalonyl-CoA <=> (R)-Methylmalonyl-CoA. (R)-Methylmalonyl-CoA <=> (S)-Methylmalonyl-CoA (R02765, EC 5.1.99.1). Catalysed by methylmalonyl-CoA/ethylmalonyl-CoA epimerase: mce (GM418_28145).
3) (R)-Methylmalonyl-CoA <=> Succinyl-CoA (R00833, EC 5.4.99.2). Catalysed by methylmalonyl-CoA mutase: GM418_13235, scpA (GM418_13245).

Hydroxyproline degradation, trans-4-hydroxy-L-proline => 2-oxoglutarate (module M00948, partly present):
1) Hydroxyproline <=> cis-4-Hydroxy-D-proline (R03296, EC 5.1.1.8). Catalysed by 4-hydroxyproline epimerase: GM418_07485.
2) cis-4-Hydroxy-D-proline <=> 1-Pyrroline-4-hydroxy-2-carboxylate. Reaction R11428. No gene is listed for this step.
3) 1-Pyrroline-4-hydroxy-2-carboxylate <=> 2,5-Dioxopentanoate. 1-Pyrroline-4-hydroxy-2-carboxylate + H2O <=> 2,5-Dioxopentanoate + Ammonia (R02280, EC 3.5.4.22). Catalysed by 1-pyrroline-4-hydroxy-2-carboxylate deaminase: GM418_07495.
4) 2,5-Dioxopentanoate <=> 2-Oxoglutarate. 2,5-Dioxopentanoate + NADP+ + H2O <=> 2-Oxoglutarate + NADPH + H+ (R00264, EC 1.2.1.26, 1.2.1.3). Catalysed by aldehyde dehydrogenase (NAD+): GM418_12005; 2,5-dioxopentanoate dehydrogenase: GM418_07490.

Serine biosynthesis, glycerate-3P => serine (module M00020, partly present):
1) 3-Phospho-D-glycerate <=> 3-Phosphonooxypyruvate. 3-Phospho-D-glycerate + NAD+ <=> 3-Phosphonooxypyruvate + NADH + H+ (R01513, EC 1.1.1.95). Catalysed by D-3-phosphoglycerate dehydrogenase / 2-oxoglutarate reductase: serA (GM418_00755), GM418_04050, GM418_04670, GM418_22020.
2) 3-Phosphonooxypyruvate <=> O-Phospho-L-serine. O-Phospho-L-serine + 2-Oxoglutarate <=> 3-Phosphonooxypyruvate + L-Glutamate (R04173, EC 2.6.1.52). Catalysed by phosphoserine aminotransferase: serC.
3) O-Phospho-L-serine <=> L-Serine. Reaction R00582. No gene is listed for this step.

Guanine ribonucleotide degradation, GMP => Urate (module M00959, partly present):
1) GMP <=> Guanosine. GMP + H2O <=> Guanosine + Orthophosphate (R01227, EC 3.1.3.5, 3.1.3.-). Catalysed by 5'-nucleotidase: GM418_31070; 5'-nucleotidase: GM418_15220; 5'/3'-nucleotidase: surE; GMP/IMP 5'-nucleotidase: GM418_25135.
2) Guanosine <=> Guanine. Guanosine + Orthophosphate <=> Guanine + alpha-D-Ribose 1-phosphate (R02147, EC 2.4.2.1). Catalysed by purine-nucleoside phosphorylase: GM418_14985; purine-nucleoside/S-methyl-5'-thioadenosine phosphorylase / adenosine deaminase: pgeF.
3) Guanine <=> Xanthine. Reaction R01676. No gene is listed for this step.
4) Xanthine <=> Urate. Reaction R02103 or R02107. No gene is listed for this step.

GDP-DDmanHep biosynthesis, sedoheptulose-7P => GDP-DDmanHep (module M01028, partly present):
1) Sedoheptulose 7-phosphate <=> D-glycero-alpha-D-manno-Heptose 7-phosphate (R09769, EC 5.3.1.28). Catalysed by D-sedoheptulose 7-phosphate isomerase: GM418_05410, GM418_26155.
2) D-glycero-alpha-D-manno-Heptose 7-phosphate <=> D-glycero-alpha-D-manno-Heptose 1,7-bisphosphate. Reaction R09770. No gene is listed for this step.
3) D-glycero-alpha-D-manno-Heptose 1,7-bisphosphate <=> D-glycero-alpha-D-manno-Heptose 1-phosphate. D-glycero-alpha-D-manno-Heptose 1,7-bisphosphate + H2O <=> D-glycero-alpha-D-manno-Heptose 1-phosphate + Orthophosphate (R09771, EC 3.1.3.83). Catalysed by D-glycero-D-manno-heptose 1,7-bisphosphate phosphatase: gmhB.
4) D-glycero-alpha-D-manno-Heptose 1-phosphate <=> GDP-D-glycero-alpha-D-manno-heptose. Reaction R09772. No gene is listed for this step.

Further reactions:
* 3-Oxopropanoate <=> 3-Hydroxypropanoate. 3-Hydroxypropanoate + NADP+ <=> 3-Oxopropanoate + NADPH + H+ (R09289, EC 1.1.1.-). Catalysed by 3-hydroxy acid dehydrogenase / malonic semialdehyde reductase: GM418_05355.
* 2-Hydroxymuconate <=> gamma-Oxalocrotonate (R03966, EC 5.3.2.6). Catalysed by 4-oxalocrotonate tautomerase: GM418_02135, GM418_03350.
* 4-Hydroxy-2-oxopentanoate <=> Pyruvate + Acetaldehyde. Acetaldehyde + Pyruvate <=> 4-Hydroxy-2-oxopentanoate (R00750, EC 4.1.3.39). Catalysed by 4-hydroxy 2-oxovalerate aldolase: GM418_25645.
* 2-Hydroxy-5-methyl-cis,cis-muconate <=> 2-Oxo-5-methyl-cis-muconate (R05389, EC 5.3.2.6). Catalysed by 4-oxalocrotonate tautomerase: GM418_02135, GM418_03350.
* 2-Oxoglutarate + Acetyl-CoA <=> (R)-2-Hydroxybutane-1,2,4-tricarboxylate. Acetyl-CoA + H2O + 2-Oxoglutarate <=> (R)-2-Hydroxybutane-1,2,4-tricarboxylate + CoA (R00271, EC 2.3.3.14). Catalysed by homocitrate synthase NifV: GM418_15715.
* (2S)-Ethylmalonyl-CoA <=> (2R)-Ethylmalonyl-CoA (R09979, EC 5.1.99.1). Catalysed by methylmalonyl-CoA/ethylmalonyl-CoA epimerase: mce.
* 2-Oxoglutarate <=> L-Glutamate. L-Glutamate + NADP+ + H2O <=> 2-Oxoglutarate + Ammonia + NADPH + H+ (R00248, EC 1.4.1.13, 1.4.1.4). Catalysed by glutamate dehydrogenase (NADP+): GM418_07020, GM418_16370; glutamate synthase (NADPH) large chain: gltB (GM418_17340); glutamate synthase (NADPH) small chain: gltD (GM418_17345), gltA (GM418_19890).
* D-Erythrose 4-phosphate + Glycerone phosphate <=> Sedoheptulose 1,7-bisphosphate. Sedoheptulose 1,7-bisphosphate <=> Glycerone phosphate + D-Erythrose 4-phosphate (R01829, EC 4.1.2.13). Catalysed by fructose-bisphosphate aldolase, class II: fbaA, GM418_09630, GM418_10400; fructose-bisphosphate aldolase, class I: GM418_19685, GM418_29135.
* 5'-Methylthioadenosine <=> S-Methyl-5-thio-D-ribose 1-phosphate. 5'-Methylthioadenosine + Orthophosphate <=> Adenine + S-Methyl-5-thio-D-ribose 1-phosphate (R01402, EC 2.4.2.28). Catalysed by 5'-methylthioadenosine phosphorylase: mtnP (GM418_12715); purine-nucleoside/S-methyl-5'-thioadenosine phosphorylase / adenosine deaminase: pgeF.
* S-Methyl-5-thio-D-ribose 1-phosphate <=> S-Methyl-5-thio-D-ribulose 1-phosphate (R04420, EC 5.3.1.23). Catalysed by methylthioribose-1-phosphate isomerase: mtnA (GM418_12720).
* 5-Oxopentanoate <=> Glutarate. 5-Oxopentanoate + NAD+ + H2O <=> Glutarate + NADH + H+ (R02401, EC 1.2.1.20). Catalysed by succinate-semialdehyde dehydrogenase / glutarate-semialdehyde dehydrogenase: GM418_04565, GM418_11060.
* (S)-2-Hydroxyglutarate <=> 2-Oxoglutarate. (S)-2-Hydroxyglutarate + Quinone <=> 2-Oxoglutarate + Hydroquinone (R12217, EC 1.1.5.13). Catalysed by (S)-2-hydroxyglutarate dehydrogenase: lhgO (GM418_09760).
* L-2-Aminoadipate 6-semialdehyde <=> L-2-Aminoadipate (R13037). Catalysed by L-aminoadipate-semialdehyde dehydrogenase: GM418_05105.
* Hydrogenobyrinate a,c diamide <=> Cob(II)yrinate a,c diamide. Hydrogenobyrinate a,c diamide + Cobalt ion + ATP + H2O <=> Cob(II)yrinate a,c diamide + Orthophosphate + ADP + H+ (R05227, EC 6.6.1.2). Catalysed by cobaltochelatase CobN: GM418_29200.
* 2-Phosphoglycolate <=> Glycolate. 2-Phosphoglycolate + H2O <=> Glycolate + Orthophosphate (R01334, EC 3.1.3.18). Catalysed by phosphoglycolate phosphatase: GM418_13145.
* Uridine <=> alpha-D-Ribose 1-phosphate. Uridine + Orthophosphate <=> Uracil + alpha-D-Ribose 1-phosphate (R01876, EC 2.4.2.3). Catalysed by uridine phosphorylase: GM418_30925.
* D-Ribulose 1-phosphate <=> Glycerone phosphate. D-Ribulose 1-phosphate <=> Glycerone phosphate + Glycolaldehyde (R12696, EC 4.1.2.17). Catalysed by L-fuculose-phosphate aldolase: GM418_02250.
* L-Tyrosine <=> Iminoglycine. L-Tyrosine + S-Adenosyl-L-methionine + Reduced acceptor <=> Iminoglycine + 4-Cresol + 5'-Deoxyadenosine + L-Methionine + Acceptor (R10246, EC 4.1.99.19). Catalysed by 2-iminoacetate synthase: hydG (GM418_22500).
* Thiamin monophosphate <=> Thiamin diphosphate. ATP + Thiamin monophosphate <=> ADP + Thiamin diphosphate (R00617, EC 2.7.4.16). Catalysed by thiamine-monophosphate kinase: thiL (GM418_07740).
* 2-Methoxy-6-all-trans-polyprenyl-1,4-benzoquinol <=> 5-Methoxy-2-methyl-3-(all-trans-polyprenyl)benzene-1,4-diol. S-Adenosyl-L-methionine + 2-Methoxy-6-all-trans-polyprenyl-1,4-benzoquinol <=> S-Adenosyl-L-homocysteine + 5-Methoxy-2-methyl-3-(all-trans-polyprenyl)benzene-1,4-diol (R09737, EC 2.1.1.201). Catalysed by demethylmenaquinone methyltransferase / 2-methoxy-6-polyprenyl-1,4-benzoquinol methylase: ubiE.
* Xylitol <=> D-Xylulose. Xylitol + NAD+ <=> D-Xylulose + NADH + H+ (R01896, EC 1.1.1.14). Catalysed by L-iditol 2-dehydrogenase: GM418_10495, GM418_24960, GM418_25885, GM418_31315.
* D-Xylulose <=> D-Xylulose 5-phosphate. ATP + D-Xylulose <=> ADP + D-Xylulose 5-phosphate (R01639, EC 2.7.1.17). Catalysed by xylulokinase: GM418_16865.
* Cob(II)yrinate a,c diamide <=> Adenosyl cobyrinate a,c diamide. 2 ATP + 2 Cob(II)yrinate a,c diamide + [Reduced NADPH---hemoprotein reductase] <=> 2 Triphosphate + 2 Adenosyl cobyrinate a,c diamide + [Oxidized NADPH---hemoprotein reductase] (R12184, EC 2.5.1.17). Catalysed by cob(I)alamin adenosyltransferase: GM418_26380.
* Heparan sulfate <=> (GlcA)2 (GlcN)1 (GlcNAc)1 (LIdoA)1 (S)4. Heparan sulfate + H2O <=> Heparan sulfate + G13034 (R07811, EC 3.2.1.166). Catalysed by heparanase: GM418_21645.
* Phenylacetic acid <=> Phenylacetyl-CoA. ATP + Phenylacetic acid + CoA <=> AMP + Diphosphate + Phenylacetyl-CoA (R02539, EC 6.2.1.30). Catalysed by phenylacetate-CoA ligase: GM418_28385.
* 3,4-Dihydroxy-L-phenylalanine <=> 4,5-seco-Dopa. 3,4-Dihydroxy-L-phenylalanine + Oxygen <=> 4,5-seco-Dopa (R08836, EC 1.13.11.-). Catalysed by 4,5-DOPA dioxygenase extradiol: ygiD (GM418_00860).
* Glycine <=> Iminoglycine. Glycine + Oxygen <=> Iminoglycine + Hydrogen peroxide (R07463, EC 1.4.3.19). Catalysed by glycine oxidase: GM418_21980.
* L-Leucine <=> 4-Methyl-2-oxopentanoate. L-Leucine + 2-Oxoglutarate <=> 4-Methyl-2-oxopentanoate + L-Glutamate (R01090, EC 2.6.1.42). Catalysed by branched-chain amino acid aminotransferase: GM418_11265, GM418_17525, GM418_24830, GM418_25110.
* 4-Methyl-2-oxopentanoate + Thiamin diphosphate <=> 3-Methyl-1-hydroxybutyl-ThPP + CO2 (R07601, EC 1.2.4.4). Catalysed by 2-oxoisovalerate dehydrogenase E1 component: GM418_16790, GM418_26605.
* 3-Methyl-1-hydroxybutyl-ThPP + Enzyme N6-(lipoyl)lysine <=> [Dihydrolipoyllysine-residue (2-methylpropanoyl)transferase] S-(3-methylbutanoyl)dihydrolipoyllysine + Thiamin diphosphate (R07602, EC 1.2.4.4). Catalysed by 2-oxoisovalerate dehydrogenase E1 component: GM418_16790, GM418_26605.
* D-Fructose 6-phosphate <=> D-Mannose 6-phosphate. D-Mannose 6-phosphate <=> D-Fructose 6-phosphate (R00772, EC 5.3.1.8). Catalysed by mannose-6-phosphate isomerase: GM418_01355.
* L-Galactose <=> L-Galactono-1,4-lactone. L-Galactose + NAD+ <=> L-Galactono-1,4-lactone + NADH + H+ (R07675, EC 1.1.1.122). Catalysed by D-threo-aldose 1-dehydrogenase: GM418_23515.
* Anthraniloyl-CoA <=> 2-Methylquinolin-4-ol. Anthraniloyl-CoA + 2 Malonyl-CoA <=> 2-Methylquinolin-4-ol + 3 CO2 + 3 CoA (R12049, EC 2.3.1.-). Catalysed by acyl carrier protein: GM418_07140, GM418_12755.
* Indoleglycerol phosphate <=> Indole. Indoleglycerol phosphate <=> Indole + D-Glyceraldehyde 3-phosphate (R02340, EC 4.2.1.20). Catalysed by tryptophan synthase alpha chain: GM418_10720; tryptophan synthase beta chain: trpB; tryptophan synthase beta chain: GM418_11630.
* Nitrogen <=> Ammonia. 16 ATP + Nitrogen + 8 Reduced ferredoxin + 8 H+ + 16 H2O <=> 16 Orthophosphate + 16 ADP + 8 Oxidized ferredoxin + 2 Ammonia + Hydrogen (R05185, EC 1.18.6.1). Catalysed by nitrogenase molybdenum-iron protein alpha chain: nifD (GM418_15680); nitrogenase iron protein NifH: nifH (GM418_15665); nitrogenase molybdenum-iron protein beta chain: nifK (GM418_15685).
* Acetate <=> Acetyl-CoA. ATP + Acetate + CoA <=> AMP + Diphosphate + Acetyl-CoA (R00235, EC 6.2.1.1). Catalysed by acetyl-CoA synthetase: acs (GM418_02700), GM418_24625.
* L-Gulonate <=> L-Gulono-1,4-lactone. L-Gulono-1,4-lactone + H2O <=> L-Gulonate (R02933, EC 3.1.1.17). Catalysed by gluconolactonase: GM418_02830, GM418_02925.
* 5,10-Methylenetetrahydrofolate <=> 5-Methyltetrahydrofolate. 5-Methyltetrahydrofolate + NAD+ <=> 5,10-Methylenetetrahydrofolate + NADH + H+ (R07168, EC 1.5.1.54). Catalysed by methylenetetrahydrofolate reductase (NADH): metF (GM418_14060).
* D-Galactonate <=> 2-Dehydro-3-deoxy-D-galactonate. D-Galactonate <=> 2-Dehydro-3-deoxy-D-galactonate + H2O (R03033, EC 4.2.1.6). Catalysed by galactonate dehydratase: GM418_30510, dgoD (GM418_30520).
* Thiamin monophosphate <=> Thiamine. Thiamin monophosphate + H2O <=> Thiamine + Orthophosphate (R02135, EC 3.1.3.1, 3.1.3.100). Catalysed by alkaline phosphatase: GM418_06925, GM418_22285; ribosome biogenesis GTPase / thiamine phosphate phosphatase: rsgA (GM418_06535), rsgA (GM418_11410).
* L-Tryptophan <=> Tryptamine. L-Tryptophan <=> Tryptamine + CO2 (R00685, EC 4.1.1.105, 4.1.1.28). Catalysed by aromatic-L-amino-acid/L-tryptophan decarboxylase: GM418_16915.
* 2-trans,6-trans-Farnesal <=> Farnesoic acid. 2-trans,6-trans-Farnesal + NAD+ + H2O <=> Farnesoic acid + NADH + H+ (R08146, EC 1.2.1.3). Catalysed by aldehyde dehydrogenase (NAD+): GM418_12005.
* Dethiobiotin <=> Biotin. Dethiobiotin + Sulfur donor + 2 S-Adenosyl-L-methionine + 2 e- + 2 H+ <=> Biotin + 2 L-Methionine + 2 5'-Deoxyadenosine (R01078, EC 2.8.1.6). Catalysed by biotin synthase: hydE (GM418_19525), hydE (GM418_22515), GM418_29255.
* L-Threonine <=> 2-Oxobutanoate. L-Threonine <=> 2-Oxobutanoate + Ammonia (R00996, EC 4.3.1.19). Catalysed by threonine dehydratase: GM418_15005, ilvA (GM418_27840).
* (Gal)1 (GlcNAc)2 (S)1 <=> (Gal)1 (GlcNAc)1 (S)1. G13074 + H2O <=> G01391 + N-Acetyl-D-glucosamine (R07809, EC 3.2.1.52). Catalysed by hexosaminidase: GM418_07505, GM418_21520, GM418_27895, GM418_30240.
* (Gal)1 (GlcNAc)2 (S)2 <=> (Gal)1 (GlcNAc)1 (S)1. G13073 + H2O <=> G01391 + N-Acetyl-D-glucosamine 6-sulfate (R07810, EC 3.2.1.52). Catalysed by hexosaminidase: GM418_07505, GM418_21520, GM418_27895, GM418_30240.
* 7,8-Dihydroneopterin 3'-triphosphate <=> 6-Pyruvoyltetrahydropterin. 7,8-Dihydroneopterin 3'-triphosphate <=> 6-Pyruvoyltetrahydropterin + Triphosphate (R04286, EC 4.2.3.12). Catalysed by 6-pyruvoyltetrahydropterin/6-carboxytetrahydropterin synthase: queD.
* (5-Formylfuran-3-yl)methyl phosphate <=> [5-(Aminomethyl)furan-3-yl]methyl phosphate. (5-Formylfuran-3-yl)methyl phosphate + L-Alanine <=> [5-(Aminomethyl)furan-3-yl]methyl phosphate + Pyruvate (R11038, EC 2.6.1.108). Catalysed by (5-formylfuran-3-yl)methyl phosphate transaminase: GM418_26720.
* L-Tyrosine <=> Tyramine. L-Tyrosine <=> Tyramine + CO2 (R00736, EC 4.1.1.28). Catalysed by aromatic-L-amino-acid/L-tryptophan decarboxylase: GM418_16915.
* 6-Amino-6-deoxyfutalosine <=> Futalosine. 6-Amino-6-deoxyfutalosine + H2O <=> Futalosine + Ammonia (R10695, EC 3.5.4.40). Catalysed by aminodeoxyfutalosine deaminase: GM418_12240.
* Futalosine <=> Dehypoxanthine futalosine. Futalosine + H2O <=> Dehypoxanthine futalosine + Hypoxanthine (R08587, EC 3.2.2.26). Catalysed by futalosine hydrolase: mqnB (GM418_04875).
* Ammonia <=> L-Glutamine. ATP + L-Glutamate + Ammonia <=> ADP + Orthophosphate + L-Glutamine (R00253, EC 6.3.1.2). Catalysed by glutamine synthetase: GM418_15245, GM418_16635, GM418_16655, GM418_16660.
* (2R)-O-Phospho-3-sulfolactate <=> (2R)-3-Sulfolactate. (2R)-O-Phospho-3-sulfolactate + H2O <=> (2R)-3-Sulfolactate + Orthophosphate (R05789, EC 3.1.3.71). Catalysed by 2-phosphosulfolactate phosphatase: GM418_12985.
* (2R)-3-Sulfolactate <=> 3-Sulfopyruvate. (2R)-3-Sulfolactate + NAD+ <=> 3-Sulfopyruvate + NADH + H+ (R07136, EC 1.1.1.37). Catalysed by malate dehydrogenase: mdh.
* N-Acetylornithine <=> L-Ornithine. N-Acetylornithine + H2O <=> Acetate + L-Ornithine (R00669, EC 3.5.1.16). Catalysed by acetylornithine deacetylase: GM418_01540.
* D-Glucuronate <=> D-Fructuronate (R01482, EC 5.3.1.12). Catalysed by glucuronate isomerase: uxaC (GM418_31145).
* 3-Oxopropanoate <=> Acetyl-CoA. 3-Oxopropanoate + CoA + NAD+ <=> Acetyl-CoA + CO2 + NADH + H+ (R00705, EC 1.2.1.18, 1.2.1.27). Catalysed by malonate-semialdehyde dehydrogenase (acetylating) / methylmalonate-semialdehyde dehydrogenase: mmsA (GM418_10375).
* 3-Oxopropanoate <=> Acetyl-CoA. 3-Oxopropanoate + CoA + NADP+ <=> Acetyl-CoA + CO2 + NADPH + H+ (R00706, EC 1.2.1.18). Catalysed by malonate-semialdehyde dehydrogenase (acetylating) / methylmalonate-semialdehyde dehydrogenase: mmsA.
* O-Phospho-L-homoserine <=> L-Threonine. O-Phospho-L-homoserine + H2O <=> L-Threonine + Orthophosphate (R01466, EC 4.2.3.1). Catalysed by threonine synthase: thrC (GM418_22695).
* L-Xylulose 5-phosphate <=> L-Ribulose 5-phosphate. L-Ribulose 5-phosphate <=> L-Xylulose 5-phosphate (R03244, EC 5.1.3.22). Catalysed by L-ribulose-5-phosphate 3-epimerase: GM418_07235, GM418_15650.
* L-Ribulose 5-phosphate <=> D-Xylulose 5-phosphate (R05850, EC 5.1.3.4). Catalysed by L-ribulose-5-phosphate 4-epimerase: araD (GM418_02040).
* D-Galacturonate <=> D-Tagaturonate (R01983, EC 5.3.1.12). Catalysed by glucuronate isomerase: uxaC.
* L-Serine <=> Pyruvate. L-Serine <=> Pyruvate + Ammonia (R00220, EC 4.3.1.17, 4.3.1.19). Catalysed by L-serine dehydratase: GM418_25030, GM418_26820; threonine dehydratase: GM418_15005, ilvA.
* 3-Aminopropanal <=> beta-Alanine. 3-Aminopropanal + NAD+ + H2O <=> beta-Alanine + NADH + H+ (R00904, EC 1.2.1.3). Catalysed by aldehyde dehydrogenase (NAD+): GM418_12005.
* D-Glucose 1-phosphate <=> CDP-glucose. CTP + D-Glucose 1-phosphate <=> Diphosphate + CDP-glucose (R00956, EC 2.7.7.33). Catalysed by glucose-1-phosphate cytidylyltransferase: GM418_09750, rfbF (GM418_09770).
* Decaprenol phosphate + UDP-N-acetyl-D-glucosamine <=> GlcNAc-pyrophosphoryldecaprenol. UDP-N-acetyl-D-glucosamine + Decaprenol phosphate <=> UMP + GlcNAc-pyrophosphoryldecaprenol (R12075, EC 2.7.8.35). Catalysed by UDP-GlcNAc:undecaprenyl-phosphate/decaprenyl-phosphate GlcNAc-1-phosphate transferase: GM418_23165, GM418_23655.
* 1D-myo-Inositol 3-phosphate <=> myo-Inositol. 1D-myo-Inositol 3-phosphate + H2O <=> myo-Inositol + Orthophosphate (R01187, EC 3.1.3.25). Catalysed by myo-inositol-1(or 4)-monophosphatase: GM418_16750, GM418_22415.
* L-Arginine <=> Agmatine. L-Arginine <=> Agmatine + CO2 (R00566, EC 4.1.1.19). Catalysed by arginine decarboxylase: GM418_24080.
* N4-Acetylaminobutanal <=> 4-Acetamidobutanoate. N4-Acetylaminobutanal + NAD+ + H2O <=> 4-Acetamidobutanoate + NADH + H+ (R05050, EC 1.2.1.3). Catalysed by aldehyde dehydrogenase (NAD+): GM418_12005.
* 5-Hydroxy-L-tryptophan <=> Serotonin. 5-Hydroxy-L-tryptophan <=> Serotonin + CO2 (R02701, EC 4.1.1.28). Catalysed by aromatic-L-amino-acid/L-tryptophan decarboxylase: GM418_16915.
* 3,4-Dihydroxy-L-phenylalanine <=> Dopamine. 3,4-Dihydroxy-L-phenylalanine <=> Dopamine + CO2 (R02080, EC 4.1.1.28). Catalysed by aromatic-L-amino-acid/L-tryptophan decarboxylase: GM418_16915.
* UDP-N-acetyl-D-galactosamine <=> UDP-N-acetyl-D-galactosaminuronic acid. UDP-N-acetyl-D-galactosamine + 2 NAD+ + H2O <=> UDP-N-acetyl-D-galactosaminuronic acid + 2 NADH + 2 H+ (R06894, EC 1.1.1.-). Catalysed by UDP-N-acetyl-D-glucosamine/UDP-N-acetyl-D-galactosamine dehydrogenase: GM418_23740.
* Succinate semialdehyde <=> Succinate. Succinate semialdehyde + NAD+ + H2O <=> Succinate + NADH + H+ (R00713, EC 1.2.1.16). Catalysed by succinate-semialdehyde dehydrogenase / glutarate-semialdehyde dehydrogenase: GM418_04565, GM418_11060.
* Succinate semialdehyde <=> Succinate. Succinate semialdehyde + NADP+ + H2O <=> Succinate + NADPH + H+ (R00714, EC 1.2.1.16, 1.2.1.79). Catalysed by succinate-semialdehyde dehydrogenase / glutarate-semialdehyde dehydrogenase: GM418_04565, GM418_11060.
* L-Arogenate <=> L-Phenylalanine. L-Arogenate <=> L-Phenylalanine + H2O + CO2 (R00691, EC 4.2.1.51). Catalysed by prephenate dehydratase: GM418_28375.
* L-Glutamate 5-semialdehyde <=> L-Glutamate. L-Glutamate 5-semialdehyde + NADP+ + H2O <=> L-Glutamate + NADPH + H+ (R13148, EC 1.2.1.88). Catalysed by 1-pyrroline-5-carboxylate dehydrogenase: pruA (GM418_17510).
